Cardiolipin Biosynthesis CL(18:1(9Z)/16:1(9Z)/18:2(9Z,11Z)/20:4(5Z,8Z,11Z,14Z)) (SMP0652172)

Organism: Rattus norvegicus
Category: Metabolite Pathway / Metabolic
Propagated by homology from SMP0214290

Description:
Cardiolipin (CL) is an important component of the inner mitochondrial membrane where it constitutes about 20% of the total lipid composition. It is essential for the optimal function of numerous enzymes that are involved in mitochondrial energy metabolism (Wikipedia). Cardiolipin biosynthesis occurs mainly in the mitochondria, but there also exists an alternative synthesis route for CDP-diacylglycerol that takes place in the endoplasmic reticulum. This second route may supplement this pathway. All membrane-localized enzymes are coloured dark green in the image. First, dihydroxyacetone phosphate (or glycerone phosphate) from glycolysis is used by the cytosolic enzyme glycerol-3-phosphate dehydrogenase [NAD(+)] to synthesize sn-glycerol 3-phosphate. Second, the mitochondrial outer membrane enzyme glycerol-3-phosphate acyltransferase esterifies an acyl-group to the sn-1 position of sn-glycerol 3-phosphate to form 1-acyl-sn-glycerol 3-phosphate (lysophosphatidic acid or LPA). Third, the enzyme 1-acyl-sn-glycerol-3-phosphate acyltransferase converts LPA into phosphatidic acid (PA or 1,2-diacyl-sn-glycerol 3-phosphate) by esterifying an acyl-group to the sn-2 position of the glycerol backbone. PA is then transferred to the inner mitochondrial membrane to continue cardiolipin synthesis. Fourth, magnesium-dependent phosphatidate cytidylyltransferase catalyzes the conversion of PA into CDP-diacylglycerol. Fifth, CDP-diacylglycerol--glycerol-3-phosphate 3-phosphatidyltransferase synthesizes phosphatidylglycerophosphate (PGP). Sixth, phosphatidylglycerophosphatase and protein-tyrosine phosphatase dephosphorylates PGP to form phosphatidylglycerol (PG). Last, cardiolipin synthase catalyzes the synthesis of cardiolipin by transferring a phosphatidyl group from a second CDP-diacylglycerol to PG. It requires a divalent metal cation cofactor.

References:
PMID 15057822, PMID 22673903, PMID 15489334, PMID 15632090